One subsystem of AGORA2 Escherichia coli KTE217, a genome-scale metabolic model of Escherichia coli KTE217, version 2.01: 3 reactions and 7 genes.

reaction | equation | compartment | EC | gene rule | PMID
3-Sulfoalanine Carboxy-Lyase | L-cysteate(1-) + H+ → CO2 + Taurine | cytosol | 4.1.1.15, 4.1.1.29 | WP_001295380.1 or WP_001523719.1 | -
L-arginine:taurine amidinotransferase | L-arginine + Taurine ⇌ Ornithine + Taurocyamine | cytosol | - | A179_RS19465 or A179_RS06820 or A179_RS21875 or A179_RS14975 | -
Hypotaurine:NAD+ Oxidoreductase | H2O + Hypotaurine + NAD+ ⇌ H+ + NADH + Taurine | cytosol | - | WP_001525862.1 | -

Subsystem: Taurine and hypotaurine metabolism